AGORA2 Enterococcus faecium EnGen0318: Valine, leucine, and isoleucine metabolism
Organism: Enterococcus faecium EnGen0318
9 reactions and 6 genes.

1. acetolactate synthase, EC 2.2.1.6
   H+ + 2 Pyruvate → (S)-2-Acetolactate + CO2  (cytosol)
   Genes: WP_002289620.1

2. pyruvatethiamin diphosphate acetaldehydetransferase, EC 2.2.1.6
   H+ + Pyruvate + Thiamine diphosphate → CO2 + Hydroxy ethyl Thiamin diphosphate  (cytosol)
   Genes: UKI_RS15255 or (UKI_RS17805 and UKI_RS17800) or WP_002289620.1

3. Isoleucine Transaminase, EC 2.6.1.42
   2-Oxoglutarate + L-isoleucine ⇌ 3-methyl-2-oxopentanoate + L-glutamate  (cytosol)
   Genes: 1158648.3.2119_18.peg

4. 2-oxoisovalerate dehydrogenase (acylating; 3-methyl-2-oxopentanoate), EC 1.2.1.25
   3-methyl-2-oxopentanoate + CoA + NAD+ → 2-methylbutanoyl-CoA(4-) + CO2 + NADH  (cytosol)

5. Leucine Transaminase, EC 2.6.1.42, 2.6.1.6, 2.6.1.67
   2-Oxoglutarate + L-leucine ⇌ 4-methyl-2-oxopentanoate + L-glutamate  (cytosol)
   Genes: 1158648.3.2119_18.peg

6. 2-oxoisovalerate dehydrogenase (acylating; 4-methyl-2-oxopentaoate), EC 1.2.1.25
   4-methyl-2-oxopentanoate + CoA + NAD+ ⇌ CO2 + Isovaleryl-CoA + NADH  (cytosol)

7. Valine Transaminase, EC 2.6.1.42, 2.6.1.6
   2-Oxoglutarate + L-valine ⇌ 3-methyl-2-oxobutanoate + L-glutamate  (cytosol)
   Genes: 1158648.3.2119_18.peg

8. Lipoamide synthase, EC 1.2.4.1
   S-Acetyldihydrolipoamide + Thiamine diphosphate → Hydroxy ethyl Thiamin diphosphate + lipoamide  (cytosol)
   Genes: UKI_RS17805 and UKI_RS17800

9. L-Valine carboxy-lyase
   H+ + L-valine ⇌ CO2 + Isobutylamine  (cytosol)
   Genes: E6A31_RS02680

Genes: WP_002289620.1, UKI_RS15255, UKI_RS17805, UKI_RS17800, 1158648.3.2119_18.peg, E6A31_RS02680